Transport, Outer Membrane in Escherichia coli (genome 562.13554)
Subsystem of BiGGr 562_13554, a genome-scale metabolic model of Escherichia coli (genome 562.13554). It holds 39 reactions and 21 genes.
The model file names no subsystems; reactions are grouped by the subsystem or pathway that their identifiers have in BiGG, VMH, KEGG or MetaCyc, so a group may be only a fragment of its pathway.

- guanine [extracellular space] <-> guanine [periplasm]. Guanine transport via diffusion (extracellular to periplasm), encoded by POGFGMIM_00449.
- inosine [extracellular space] <-> inosine [periplasm]. inosine transport via diffusion (extracellular to periplasm), encoded by POGFGMIM_00449.
- maltose [extracellular space] -> maltose [periplasm]. maltoseMaltotriose transport via diffusion (extracellular to periplasm) irreversible, encoded by POGFGMIM_04893.
- 2'-deoxyuridine [extracellular space] <-> 2'-deoxyuridine [periplasm]. deoxyuridine transport via diffusion (extracellular to periplasm), encoded by POGFGMIM_00449.
- aerobactinate(3-) [periplasm] + hydron [periplasm] -> aerobactinate(3-) [extracellular space] + hydron [cytosol]. aerobactin secretion (to extracellular), no gene assigned.
- uridine [extracellular space] <-> uridine [periplasm]. uridine transport via diffusion (extracellular to periplasm), encoded by POGFGMIM_00449.
- ferroheme b(2-) [periplasm] -> ferroheme b(2-) [extracellular space]. protoheme transport irreversible out via diffusion (periplasm to extracellular), no gene assigned.
- dodecanoate [extracellular space] -> dodecanoate [periplasm]. Fatty acid (dodecanoate) transport via facilitated irreversible diffusion (extracellular to periplasm), encoded by POGFGMIM_03092.
- tetradecanoate [extracellular space] -> tetradecanoate [periplasm]. Tetradecanoate transport via facilitated irreversible diffusion (extracellular to periplasm), encoded by POGFGMIM_03092.
- hexadecanoate [extracellular space] -> hexadecanoate [periplasm]. Hexadecanoate transport via facilitated irreversible diffusion (extracellular to periplasm), encoded by POGFGMIM_03092.
- octadecanoate [extracellular space] -> octadecanoate [periplasm]. Octadecanoate transport via facilitated irreversible diffusion (extracellular to periplasm), encoded by POGFGMIM_03092.
- oleate [extracellular space] -> oleate [periplasm]. Octadecenoate (n-C18:1) transport via facilitated irreversible diffusion (extracellular to periplasm), encoded by POGFGMIM_03092.
- adenosine [extracellular space] <-> adenosine [periplasm]. adenosine transport via diffusion (extracellular to periplasm), encoded by POGFGMIM_00449.
- 2'-deoxyadenosine [extracellular space] <-> 2'-deoxyadenosine [periplasm]. deoxyadenosine transport via diffusion (extracellular to periplasm), encoded by POGFGMIM_00449.
- 2'-deoxycytidine [extracellular space] <-> 2'-deoxycytidine [periplasm]. deoxycytidine transport via diffusion (extracellular to periplasm), encoded by POGFGMIM_00449.
- N-acetyl-beta-neuraminate [extracellular space] <-> N-acetyl-beta-neuraminate [periplasm]. N-acetylneuraminate transport via diffusion (extracellular to periplasm), encoded by POGFGMIM_05168 or POGFGMIM_01055 or POGFGMIM_02967.
- copper(1+) [cytosol] + hydron [extracellular space] -> copper(1+) [extracellular space] + hydron [cytosol]. copper transport out via proton antiport, encoded by POGFGMIM_00595 and POGFGMIM_00597 and POGFGMIM_00596 and POGFGMIM_00598.
- myristoleate [extracellular space] -> myristoleate [periplasm]. Tetradecenoate transport via facilitated irreversible diffusion (extracellular to periplasm), encoded by POGFGMIM_03092.
- palmitoleate [extracellular space] -> palmitoleate [periplasm]. Hexadecenoate transport via facilitated irreversible diffusion (extracellular to periplasm), encoded by POGFGMIM_03092.
- myo-inositol hexakisphosphate(12-) [extracellular space] -> myo-inositol hexakisphosphate(12-) [periplasm]. myo-inositol phosphate transport via diffusion (extracellular to periplasm), no gene assigned.
- chloramphenicol [periplasm] + hydron [periplasm] -> chloramphenicol [extracellular space] + hydron [cytosol]. Chloramphenicol transport via TolC system, encoded by (POGFGMIM_00501 and POGFGMIM_03803 and POGFGMIM_03202) or (POGFGMIM_00501 and POGFGMIM_03803 and POGFGMIM_00500).
- hydron [periplasm] + minocycline zwitterion [periplasm] -> hydron [cytosol] + minocycline zwitterion [extracellular space]. Minocycline transport via TolC system, encoded by (POGFGMIM_00501 and POGFGMIM_03803 and POGFGMIM_03202) or (POGFGMIM_00501 and POGFGMIM_03803 and POGFGMIM_00500).
- doxorubicin [periplasm] + hydron [periplasm] -> doxorubicin [extracellular space] + hydron [cytosol]. Doxorubicin transport via TolC system, encoded by (POGFGMIM_00501 and POGFGMIM_03803 and POGFGMIM_00500) or (POGFGMIM_00501 and POGFGMIM_03803 and POGFGMIM_03202).
- hydron [periplasm] + tetracycline zwitterion [periplasm] -> hydron [cytosol] + tetracycline zwitterion [extracellular space]. Tetracycline transport via TolC system, encoded by (POGFGMIM_00501 and POGFGMIM_03803 and POGFGMIM_03202) or (POGFGMIM_00501 and POGFGMIM_03803 and POGFGMIM_00500).
- methane [extracellular space] <-> methane [periplasm]. Methane Transport(extracellular via diffusion), no gene assigned.
- 3-sulfopropanediol(1-) [extracellular space] <-> 3-sulfopropanediol(1-) [periplasm]. 2,3-dihydroxypropane 1-sulfonate transport via diffusion, encoded by POGFGMIM_04711.
- 2-deoxy-D-glucopyranose [extracellular space] <-> 2-deoxy-D-glucopyranose [periplasm]. 2-Deoxy-D-glucose transport via diffusion (extracellular), encoded by POGFGMIM_01861 or POGFGMIM_00268 or POGFGMIM_02967 or POGFGMIM_01055.
- 6-sulfo-alpha-D-quinovose(1-) [extracellular space] <-> 6-sulfo-alpha-D-quinovose(1-) [periplasm]. sulphoquinovose transport via diffusion, encoded by POGFGMIM_04711.
- cob(I)alamin(1-) [extracellular space] + hydron [periplasm] -> cob(I)alamin(1-) [periplasm] + hydron [cytosol]. Cob(1)alamin transport via ton system (extermal), encoded by POGFGMIM_01632 and POGFGMIM_03771 and POGFGMIM_03772 and POGFGMIM_04816.
- cobinamide [extracellular space] + hydron [periplasm] -> cobinamide [periplasm] + hydron [cytosol]. Cobinamide transport via ton system (extermal), encoded by POGFGMIM_01632 and POGFGMIM_03771 and POGFGMIM_03772 and POGFGMIM_04816.
- (2R,4S)-2-methyltetrahydrofuran-2,3,3,4-tetrol [extracellular space] <-> (2R,4S)-2-methyltetrahydrofuran-2,3,3,4-tetrol [periplasm]. Ai2 transport, outer membrane, encoded by POGFGMIM_02967 or POGFGMIM_01055 or POGFGMIM_00268 or POGFGMIM_01861.
- caesium(1+) [extracellular space] <-> caesium(1+) [periplasm]. cesium transport via diffusion, encoded by POGFGMIM_01055 or POGFGMIM_02967 or POGFGMIM_00268 or POGFGMIM_01861.
- cobamamide [extracellular space] + hydron [periplasm] -> cobamamide [periplasm] + hydron [cytosol]. Adenosylcobalimin transport via ton system (extermal), encoded by POGFGMIM_01632 and POGFGMIM_03771 and POGFGMIM_03772 and POGFGMIM_04816.
- methylphosphonate(1-) [extracellular space] <-> methylphosphonate(1-) [periplasm]. methylphosphonic acid transport via diffusion (extracellular to periplasm), encoded by POGFGMIM_01055 or POGFGMIM_00268 or POGFGMIM_02967 or POGFGMIM_01861.
- N-(4-aminobenzoyl)-L-glutamate [extracellular space] <-> N-(4-aminobenzoyl)-L-glutamate [periplasm]. p-aminobenzoyl glutamate transport via diffusion (extracellular to periplasm), encoded by POGFGMIM_00268 or POGFGMIM_01861 or POGFGMIM_02967 or POGFGMIM_01055.
- hydron [periplasm] + novobiocin [periplasm] -> hydron [cytosol] + novobiocin [extracellular space]. Novobiocin transport via TolC system, encoded by (POGFGMIM_00501 and POGFGMIM_03803 and POGFGMIM_03202) or (POGFGMIM_00501 and POGFGMIM_03803 and POGFGMIM_00500).
- novobiocin [extracellular space] <-> novobiocin [periplasm]. Novobiocin transport via diffusion (extracellular to periplasm), spontaneous (no gene).
- hydron [periplasm] + rifampicin [periplasm] -> hydron [cytosol] + rifampicin [extracellular space]. Rifampin transport via TolC system, encoded by (POGFGMIM_00501 and POGFGMIM_03803 and POGFGMIM_00500) or (POGFGMIM_00501 and POGFGMIM_03803 and POGFGMIM_03202).
- rifampicin [extracellular space] <-> rifampicin [periplasm]. Rifampin transport via diffusion (extracellular to periplasm), spontaneous (no gene).